Folate biosynthesis in Anaerotruncus colihominis (metagenomic species pangenome msp_0522)
Subsystem of Gut microbiome atlas model msp_0522, a genome-scale metabolic model of Anaerotruncus colihominis (metagenomic species pangenome msp_0522). It holds 7 reactions.
The model file names no subsystems; reactions are grouped by the subsystem or pathway that their identifiers have in BiGG, VMH, KEGG or MetaCyc, so a group may be only a fragment of its pathway.

1. GTP 7,8-8,9-dihydrolase (rxn00302), EC 3.5.4.16
   H2O + GTP -> Formamidopyrimidine nucleoside triphosphate  (cytosol)

2. Formamidopyrimidine nucleoside triphosphate 7,8-8,9-dihydrolase (rxn03419), EC 3.5.4.16
   H2O + Formamidopyrimidine nucleoside triphosphate <-> Formate + H+ + 2,5-Diaminopyrimidine nucleoside triphosphate  (cytosol)

3. GTP 7,8-8,9-dihydrolase (rxn03421), EC 3.5.4.16, 6.-.-.-
   2,5-Diaminopyrimidine nucleoside triphosphate <-> 2,5-Diamino-6-(5'-triphosphoryl-3',4'-trihydroxy-2'-oxopentyl)- amino-4-oxopyrimidine  (cytosol)

4. 2-Amino-4-hydroxy-6-(erythro-1,2,3-trihydroxypropyl) (rxn03174), EC 3.5.4.16
   2,5-Diamino-6-(5'-triphosphoryl-3',4'-trihydroxy-2'-oxopentyl)- amino-4-oxopyrimidine -> H2O + 7,8-Dihydroneopterin 3'-triphosphate  (cytosol)

5. 2-Amino-4-hydroxy-6-(erythro-1,2,3-trihydroxypropyl) (rxn02986), EC 4.2.3.12
   7,8-Dihydroneopterin 3'-triphosphate <-> H+ + Triphosphate + 6-Pyruvoyltetrahydropterin  (cytosol)

6. Tetrahydrofolate:L-glutamate gamma-ligase (ADP-forming) (rxn00689), EC 6.3.2.17
   ATP + L-Glutamate + Tetrahydrofolate -> ADP + Phosphate + H+ + THF-L-glutamate  (cytosol)

7. 7,8-dihydropteroate:L-glutamate ligase (ADP-forming) (rxn01603), EC 6.3.2.12, 6.3.2.17
   ATP + L-Glutamate + Dihydropteroate -> ADP + Phosphate + H+ + Dihydrofolate  (cytosol)